One subsystem of Path2Models BMID000000142344, a genome-scale metabolic model of Solibacillus silvestris (strain StLB046): 3 reactions and 3 genes.
The model assigns no subsystems; reactions are grouped by the KEGG pathway of their KEGG reaction, so a group may be only a fragment of its pathway. Arrows are two-way because the pipeline did not curate directions.

reaction | equation | compartment | EC | gene rule | PMID
ATP:alpha-D-glucose 6-phosphotransferase | H(+) + alpha-D-glucose 6-phosphate(2-) + ADP <=> ATP + alpha-D-glucose | intracellular | 2.7.1.1, 2.7.1.2 | SSIL_0517 | -
alpha-D-Glucose 6-phosphate phosphohydrolase | H2O + alpha-D-glucose 6-phosphate(2-) <=> phosphate + alpha-D-glucose | intracellular | 3.1.3.9 | SSIL_0517 | -
ATP:D-fructose 6-phosphotransferase | H(+) + ADP + beta-D-fructofuranose 6-phosphate(2-) <=> beta-D-fructofuranose + ATP | intracellular | 2.7.1.1, 2.7.1.4 | SSIL_3622 or SSIL_3800 | -

Subsystem: Starch and sucrose metabolism